286636.3 (emmamglass/PATHGENN): Fatty Acid Degradation
Organism: Streptococcus pyogenes MGAS10394
3 reactions and 8 genes.
The model file names no subsystems; reactions are grouped by the subsystem or pathway that their identifiers have in BiGG, VMH, KEGG or MetaCyc, so a group may be only a fragment of its pathway.
Gene identifiers with a prefix, such as std:SPPN_10495, appear to be sequence matches in KEGG and can belong to other species.

- 1-Alcohol + NAD <=> NADH + H+ + RCHO in the cytosol. primary_alcohol:NAD+ oxidoreductase (EC 1.1.1.1, 1.1.1.71), encoded by std:SPPN_10495 or spa:M6_Spy0088 or spa:M6_Spy0832 or spa:M6_Spy0090.
- 2 Acetyl-CoA <=> CoA + Acetoacetyl-CoA in the cytosol. Acetyl-Coa C-Acyltransferase, Putative / 3-Ketoacyl-Coa Thiolase, Putative (EC 2.3.1.9), encoded by spa:M6_Spy1390 or spf:SpyM51432 or spm:spyM18_0136.
- Crotonyl-CoA + H2O <=> (S)-3-Hydroxybutyryl-CoA in the cytosol. Probable Enoyl-Coa Hydratase/Isomerase (EC 4.2.1.-, 4.2.1.17, 4.2.1.55), encoded by dex:HWD60_13890.

Genes: std:SPPN_10495, spa:M6_Spy0088, spa:M6_Spy0832, spa:M6_Spy0090, spa:M6_Spy1390, spf:SpyM51432, spm:spyM18_0136, dex:HWD60_13890